Cardiolipin Biosynthesis CL(i-12:0/18:2(9Z,11Z)/i-19:0/i-19:0) (SMP0049369, PW050277)

Organism: Homo sapiens
Category: Disease

Summary:
Cardiolipin (CL) is an important component of the inner mitochondrial membrane where it constitutes about 20% of the total lipid composition. It is essential for the optimal function of numerous enzymes that are involved in mitochondrial energy metabolism. (Wikipedia) Cardiolipin biosynthesis occurs mainly in the mitochondria, but there also exists an alternative synthesis route for CDP-diacylglycerol that takes place in the endoplasmic reticulum. This second route may supplement this pathway. All membrane-localized enzymes are coloured dark green in the image. First, dihydroxyacetone phosphate (or glycerone phosphate) from glycolysis is used by the cytosolic enzyme glycerol-3-phosphate dehydrogenase [NAD(+)] to synthesize sn-glycerol 3-phosphate. Second, the mitochondrial outer membrane enzyme glycerol-3-phosphate acyltransferase esterifies an acyl-group to the sn-1 position of sn-glycerol 3-phosphate to form 1-acyl-sn-glycerol 3-phosphate (lysophosphatidic acid or LPA). Third, the enzyme 1-acyl-sn-glycerol-3-phosphate acyltransferase converts LPA into phosphatidic acid (PA or 1,2-diacyl-sn-glycerol 3-phosphate) by esterifying an acyl-group to the sn-2 position of the glycerol backbone. PA is then transferred to the inner mitochondrial membrane to continue cardiolipin synthesis. Fourth, magnesium-dependent phosphatidate cytidylyltransferase catalyzes the conversion of PA into CDP-diacylglycerol. Fifth, CDP-diacylglycerol--glycerol-3-phosphate 3-phosphatidyltransferase synthesizes phosphatidylglycerophosphate (PGP). Sixth, phosphatidylglycerophosphatase and protein-tyrosine phosphatase dephosphorylates PGP to form phosphatidylglycerol (PG). Last, cardiolipin synthase catalyzes the synthesis of cardiolipin by transferring a phosphatidyl group from a second CDP-diacylglycerol to PG. It requires a divalent metal cation cofactor. Newly synthesized cardiolipins undergo remodeling, a process carried out by the enzyme tafazzin. A mutated tafazzin gene disrupts this post-synthetic remodeling and causes Barth syndrome (BTHS), an X-linked human disease (PMID: 16973164). BTHS patients seem to lack acyl specificity and consequently, many potential cardiolipin species can exist (PMID: 16226238).

Proteins:
Phosphatidate cytidylyltransferase 2 (CDS2, O95674); Cardiolipin synthase (CRLS1, Q9UJA2); CDP-diacylglycerol--glycerol-3-phosphate 3-phosphatidyltransferase, mitochondrial (PGS1, Q32NB8); Glycerol-3-phosphate acyltransferase 1, mitochondrial (GPAM, Q9HCL2); Glycerol-3-phosphate dehydrogenase [NAD(+)], cytoplasmic (GPD1, P21695); Phosphatidylglycerophosphatase and protein-tyrosine phosphatase 1 (PTPMT1, Q8WUK0); 1-acyl-sn-glycerol-3-phosphate acyltransferase epsilon (AGPAT5, Q9NUQ2)

Metabolites:
(9Z,11Z)-Octadecadienoyl-CoA; CDP-DG(i-12:0/18:2(9Z,11Z)); CDP-DG(i-19:0/i-19:0); CL(i-12:0/18:2(9Z,11Z)/i-19:0/i-19:0); Coenzyme A; Cytidine monophosphate; Cytidine triphosphate; Dihydroxyacetone phosphate; Glycerol 3-phosphate; Hydrogen Ion; Isododecanoyl-CoA; LPA(i-12:0/0:0); NAD; NADH; PA(i-12:0/18:2(9Z,11Z)); PG(i-12:0/18:2(9Z,11Z)); PGP(i-12:0/18:2(9Z,11Z)); Phosphate; Pyrophosphate; Water

Steps:
1. NADH + Dihydroxyacetone phosphate + Hydrogen Ion => NAD + Glycerol 3-phosphate; catalysed by Glycerol-3-phosphate dehydrogenase [NAD(+)], cytoplasmic (GPD1)
2. Isododecanoyl-CoA + Glycerol 3-phosphate => Coenzyme A + LPA(i-12:0/0:0); catalysed by Glycerol-3-phosphate acyltransferase 1, mitochondrial (GPAM)
3. LPA(i-12:0/0:0) + (9Z,11Z)-Octadecadienoyl-CoA => Coenzyme A + PA(i-12:0/18:2(9Z,11Z)); catalysed by 1-acyl-sn-glycerol-3-phosphate acyltransferase epsilon (AGPAT5)
4. Cytidine triphosphate + PA(i-12:0/18:2(9Z,11Z)) => CDP-DG(i-12:0/18:2(9Z,11Z)) + Pyrophosphate; catalysed by Phosphatidate cytidylyltransferase 2 (CDS2); EC 2.7.7.41
5. CDP-DG(i-12:0/18:2(9Z,11Z)) + Glycerol 3-phosphate => Cytidine monophosphate + PGP(i-12:0/18:2(9Z,11Z)); catalysed by CDP-diacylglycerol--glycerol-3-phosphate 3-phosphatidyltransferase, mitochondrial (PGS1); EC 2.7.8.5
6. PGP(i-12:0/18:2(9Z,11Z)) + Water => PG(i-12:0/18:2(9Z,11Z)) + Phosphate; catalysed by Phosphatidylglycerophosphatase and protein-tyrosine phosphatase 1 (PTPMT1)
7. CDP-DG(i-19:0/i-19:0) + PG(i-12:0/18:2(9Z,11Z)) => Cytidine monophosphate + CL(i-12:0/18:2(9Z,11Z)/i-19:0/i-19:0); catalysed by Cardiolipin synthase (CRLS1)

Linked pathways:
Glycolysis via Dihydroxyacetone phosphate

References:
PMID 16678169, PMID 21173190, PMID 22409430, PMID 18238778, PMID 16460752, PMID 24549054, PMID 7772607, PMID 14702039, PMID 17974005